Path2Models BMID000000140830: Glycerophospholipid metabolism
Organism: Ferroglobus placidus (strain DSM 10642 / AEDII12DO)
12 reactions and 13 genes.
The model assigns no subsystems; reactions are grouped by the KEGG pathway of their KEGG reaction, so a group may be only a fragment of its pathway. Arrows are two-way because the pipeline did not curate directions.

reaction | equation | compartment | EC | gene rule | PMID
CDP-diacylglycerol:L-serine 3-phosphatidyltransferase | H(+) + CMP + 3-sn-phosphatidyl-L-serine <=> a CDP-diacylglycerol + L-serine | intracellular | 2.7.8.8 | FERP_RS07005 or MetaCyc_GHX0_1437_MONOMER | -
CDP-diacylglycerol:sn-glycerol-3-phosphate 3-phosphatidyltransferase | H(+) + CMP + 3-(3-sn-phosphatidyl)-sn-glycerol 1-phosphate <=> a CDP-diacylglycerol + sn-glycerol 3-phosphate(2-) | intracellular | 2.7.8.5 | FERP_RS09230 or FERP_RS12420 | -
CDP-diacylglycerol:phosphatidylglycerol 3-phosphatidyltransferase | H(+) + CMP + a cardiolipin <=> a CDP-diacylglycerol + sn-glycerol 3-phosphate(2-) | intracellular | 2.7.8.-, 2.7.8.5 | FERP_RS08665 | -
sn-Glycerol-3-phosphate:NAD+ 2-oxidoreductase | H(+) + NADH(2-) + glycerone phosphate <=> sn-glycerol 3-phosphate(2-) + NAD(+) | intracellular | 1.1.1.261, 1.1.1.8, 1.1.1.94 | FERP_RS07065 | -
sn-Glycerol-3-phosphate:NADP+ 2-oxidoreductase | H(+) + NADPH + glycerone phosphate <=> NADP(+) + sn-glycerol 3-phosphate(2-) | intracellular | 1.1.1.261, 1.1.1.94 | FERP_RS07065 | -
R07390 | alditol + a cardiolipin <=> 2 sn-glycerol 3-phosphate(2-) | intracellular | 2.7.8.- | FERP_RS08665 | -
sn-Glycerol-1-phosphate:NADP 2-oxidoreductase | H(+) + NADPH + glycerone phosphate <=> sn-glycerol 1-phosphate(2-) + NADP(+) | intracellular | 1.1.1.261 | MetaCyc_GHX0_2230_MONOMER | -
Geranylgeranyl diphosphate:sn-glyceryl phosphate geranylgeranyltransferase | diphosphate(3-) + sn-3-O-(geranylgeranyl)glycerol 1-phosphate(2-) <=> sn-glycerol 1-phosphate(2-) + Geranylgeranyl diphosphate | intracellular | 2.5.1.41 | MetaCyc_GHX0_152_MONOMER or MetaCyc_GHX0_2125_MONOMER or MetaCyc_GHX0_2066_MONOMER | -
Geranylgeranyl diphosphate:sn-3-O-(geranylgeranyl)glycerol 1-phosphate geranylgeranyltransferase | Geranylgeranyl diphosphate + sn-3-O-(geranylgeranyl)glycerol 1-phosphate(2-) <=> diphosphate(3-) + 2,3-bis-O-(geranylgeranyl)glycerol 1-phosphate(2-) | intracellular | 2.5.1.42 | MetaCyc_GHX0_2065_MONOMER | -
CTP:2,3-bis-O-(geranylgeranyl)-sn-glycerol-1-phosphate cytidylyltransferase | H(+) + diphosphate(3-) + CDP-2,3-bis-O-(geranylgeranyl)-sn-glycerol <=> H(+) + 2,3-bis-O-(geranylgeranyl)glycerol 1-phosphate(2-) + CTP(3-) | intracellular | 2.7.7.67 | - | -
L-1-phosphatidylethanolamine:L-serine phosphatidyltransferase | ethanolamine + 3-sn-phosphatidyl-L-serine <=> sn-glycero-3-phosphoethanolamine zwitterion + L-serine | intracellular | 2.7.8.29 | FERP_RS07000 | -
Phsophatidyl-L-serine carboxy-lyase | H(+) + 3-sn-phosphatidyl-L-serine <=> CO(2) + sn-glycero-3-phosphoethanolamine zwitterion | intracellular | 4.1.1.65 | FERP_RS07000 or MetaCyc_GHX0_1436_MONOMER | -

Genes: FERP_RS07005, MetaCyc_GHX0_1437_MONOMER, FERP_RS07065, FERP_RS07000, MetaCyc_GHX0_1436_MONOMER, FERP_RS09230, FERP_RS12420, FERP_RS08665, MetaCyc_GHX0_2230_MONOMER, MetaCyc_GHX0_2065_MONOMER, MetaCyc_GHX0_152_MONOMER, MetaCyc_GHX0_2125_MONOMER, MetaCyc_GHX0_2066_MONOMER